Thiazole Biosynthesis I (SMP0469814)

Organism: Escherichia coli IAI1
Category: Metabolite Pathway / Metabolic
Propagated by homology from SMP0002055

Description:
This pathway demonstrate the biosynthesis of thiazole moiety in E.coli K-12 strain and Salmonella enterica serovar Typhimurium. L-Tyrosine is generated from tyrosine biosynthesis. With S-Adenosylmethionine and NADPH, L-Tyrosine can be catalyzed into four different small molecules: 4-methylcatechol, dehydroglycine, 5'-deoxyadenosine and L-methionine as well as NADP by dehydroglycine synthase (encoded by thiH gene). Meanwhile, 1-deoxyxylulose-5-phosphate synthase (encoded by dxs gene) catalyzes pyruvic acid and D-Glyceraldehyde 3-phosphate into 1-Deoxy-D-xylulose 5-phosphate. The final reaction of the pathway is facilitated by thiazole synthase (encoded by thiG and thiH), which require a thiocarboxy-[ThiS-Protein], 1-deoxy-D-xylulose 5-phosphate and 2-iminoacetate to form 2-((2R,5Z)-2-Carboxy-4-methylthiazol-5(2H)-ylidene)ethyl phosphate for Thiamin Diphosphate Biosynthesis, as well as a ThiS sulfur-carrier protein and water.

References:
PMID 8432721, PMID 8265357, PMID 9278503, PMID 9482846, PMID 16738553